One subsystem of iUMNK88_1353 (pascalaldo/bigg_models_data), a genome-scale metabolic model of an organism or community that the file does not name: 141 reactions and 79 genes.
The model file names no subsystems; reactions are grouped by the subsystem or pathway that their identifiers have in BiGG, VMH, KEGG or MetaCyc, so a group may be only a fragment of its pathway.

1. 2',3'-cyclic-nucleotide phosphodiesterase (UMP) (periplasm), EC 3.1.4.16
   2',3'-Cyclic UMP + H2O → 3'-UMP + H+  (periplasm)
   Genes: UMNK88_5160

2. 3'-nucleotidase (UMP) (periplasm), EC 3.1.3.6
   3'-UMP + H2O → Phosphate + Uridine  (periplasm)
   Genes: UMNK88_5160

3. 2',3'-cyclic-nucleotide phosphodiesterase (CMP) (periplasm), EC 3.1.4.16
   2',3'-Cyclic CMP + H2O → 3'-cmp + H+  (periplasm)
   Genes: UMNK88_5160

4. 3'-nucleotidase (CMP) (periplasm), EC 3.1.3.6
   3'-cmp + H2O → Cytidine + Phosphate  (periplasm)
   Genes: UMNK88_5160

5. 2',3'-cyclic-nucleotide phosphodiesterase (AMP) (periplasm), EC 3.1.4.16
   2',3'-Cyclic AMP + H2O → 3'-AMP + H+  (periplasm)
   Genes: UMNK88_5160

6. 3'-nucleotidase (AMP) (periplasm), EC 3.1.3.6
   3'-AMP + H2O → Adenosine + Phosphate  (periplasm)
   Genes: UMNK88_5160

7. 2',3'-cyclic-nucleotide phosphodiesterase (GMP) (periplasm), EC 3.1.4.16
   2',3'-Cyclic GMP + H2O → 3'-GMP + H+  (periplasm)
   Genes: UMNK88_5160

8. 3'-nucleotidase (GMP) (periplasm), EC 3.1.3.6
   3'-GMP + H2O → Guanosine + Phosphate  (periplasm)
   Genes: UMNK88_5160

9. adenylate kinase, EC 2.7.4.3
   AMP + ATP ⇌ 2 ADP  (cytosol)
   Genes: UMNK88_527

10. adentylate kinase (GTP), EC 2.7.4.10, 2.7.4.4
   AMP + GTP ⇌ ADP + GDP  (cytosol)
   Genes: UMNK88_527

11. adenylate cyclase, EC 4.6.1.1
   ATP → cAMP + Diphosphate  (cytosol)
   Genes: UMNK88_4617

12. 3',5'-cyclic-nucleotide phosphodiesterase, EC 3.1.4.17, 3.1.4.53
   cAMP + H2O → AMP + H+  (cytosol)
   Genes: UMNK88_1894

13. ADPribose diphosphatase, EC 3.6.1.13
   ADPribose + H2O → AMP + 2 H+ + alpha-D-Ribose 5-phosphate  (cytosol)
   Genes: UMNK88_4163 or UMNK88_3787

14. AMP nucleosidase, EC 3.2.2.4
   AMP + H2O → Adenine + alpha-D-Ribose 5-phosphate  (cytosol)
   Genes: UMNK88_2504

15. adenine deaminase, EC 3.5.4.2
   Adenine + H2O + H+ → Hypoxanthine + Ammonium  (cytosol)
   Genes: UMNK88_4474

16. hypoxanthine dehydrogenase, EC 1.17.1.4
   H2O + Hypoxanthine + Nicotinamide adenine dinucleotide → H+ + Nicotinamide adenine dinucleotide - reduced + Xanthine  (cytosol)
   Genes: UMNK88_3558 and UMNK88_3559 and UMNK88_3560

17. purine-nucleoside phosphorylase (Xanthosine), EC 2.4.2.-, 2.4.2.1
   Phosphate + Xanthosine ⇌ alpha-D-Ribose 1-phosphate + Xanthine  (cytosol)
   Genes: UMNK88_3008

18. purine-nucleoside phosphorylase (Adenosine), EC 2.4.2.1
   Adenosine + Phosphate ⇌ Adenine + alpha-D-Ribose 1-phosphate  (cytosol)
   Genes: UMNK88_5303

19. adenine phosphoribosyltransferase, EC 2.4.2.7, 2.4.2.8
   Adenine + 5-Phospho-alpha-D-ribose 1-diphosphate → AMP + Diphosphate  (cytosol)
   Genes: UMNK88_522

20. purine-nucleoside phosphorylase (Deoxyadenosine), EC 2.4.2.1
   Deoxyadenosine + Phosphate ⇌ 2-Deoxy-D-ribose 1-phosphate + Adenine  (cytosol)
   Genes: UMNK88_5303

21. deoxyuridine phosphorylase, EC 2.4.2.1, 2.4.2.2, 2.4.2.3
   Deoxyuridine + Phosphate ⇌ 2-Deoxy-D-ribose 1-phosphate + Uracil  (cytosol)
   Genes: UMNK88_5301 or UMNK88_5303

22. purine-nucleoside phosphorylase (Deoxyguanosine), EC 2.4.2.1, 2.4.2.4
   Deoxyguanosine + Phosphate ⇌ 2-Deoxy-D-ribose 1-phosphate + Guanine  (cytosol)
   Genes: UMNK88_3008 or UMNK88_5303

23. purine-nucleoside phosphorylase (Deoxyinosine), EC 2.4.2.1, 2.4.2.4
   Deoxyinosine + Phosphate ⇌ 2-Deoxy-D-ribose 1-phosphate + Hypoxanthine  (cytosol)
   Genes: UMNK88_3008 or UMNK88_5303

24. thymidine phosphorylase, EC 2.4.2.2, 2.4.2.4
   Phosphate + Thymidine ⇌ 2-Deoxy-D-ribose 1-phosphate + Thymine  (cytosol)
   Genes: UMNK88_5301

25. hypoxanthine phosphoribosyltransferase (Hypoxanthine), EC 2.4.2.8
   Hypoxanthine + 5-Phospho-alpha-D-ribose 1-diphosphate → IMP + Diphosphate  (cytosol)
   Genes: UMNK88_272 or UMNK88_124

26. 5'-nucleotidase (IMP), EC 3.1.3.5, 3.1.3.99
   H2O + IMP → Inosine + Phosphate  (cytosol)
   Genes: UMNK88_3419

27. Inosine hydrolase, EC 3.2.2.1, 3.2.2.2, 3.2.2.8
   H2O + Inosine → Hypoxanthine + D-Ribose  (cytosol)
   Genes: UMNK88_28

28. purine-nucleoside phosphorylase (Inosine), EC 2.4.2.1, 2.4.2.15
   Inosine + Phosphate ⇌ Hypoxanthine + alpha-D-Ribose 1-phosphate  (cytosol)
   Genes: UMNK88_3008 or UMNK88_5303

29. purine-nucleoside phosphorylase (Guanosine), EC 2.4.2.1, 2.4.2.15
   Guanosine + Phosphate ⇌ Guanine + alpha-D-Ribose 1-phosphate  (cytosol)
   Genes: UMNK88_3008 or UMNK88_5303

30. guanine deaminase, EC 3.5.4.3
   Guanine + H2O + H+ → Ammonium + Xanthine  (cytosol)
   Genes: UMNK88_3575

31. xanthine dehydrogenase, EC 1.17.1.4
   H2O + Nicotinamide adenine dinucleotide + Xanthine → H+ + Nicotinamide adenine dinucleotide - reduced + Urate  (cytosol)
   Genes: UMNK88_3558 and UMNK88_3559 and UMNK88_3560

32. xanthine phosphoribosyltransferase, EC 2.4.2.22, 2.4.2.8
   5-Phospho-alpha-D-ribose 1-diphosphate + Xanthine → Diphosphate + Xanthosine 5'-phosphate  (cytosol)
   Genes: UMNK88_272

33. 5'-nucleotidase (XMP), EC 3.1.3.5
   H2O + Xanthosine 5'-phosphate → Phosphate + Xanthosine  (cytosol)
   Genes: UMNK88_3419

34. Xanthosine hydrolase, EC 3.2.2.1
   H2O + Xanthosine → D-Ribose + Xanthine  (cytosol)
   Genes: UMNK88_28

35. guanine phosphoribosyltransferase, EC 2.4.2.22, 2.4.2.7, 2.4.2.8
   Guanine + 5-Phospho-alpha-D-ribose 1-diphosphate → GMP + Diphosphate  (cytosol)
   Genes: UMNK88_272 or UMNK88_124

36. guanylate kinase (GMP:ATP), EC 2.7.4.8
   ATP + GMP ⇌ ADP + GDP  (cytosol)
   Genes: UMNK88_4453

37. 5'-nucleotidase (GMP), EC 3.1.3.5
   GMP + H2O → Guanosine + Phosphate  (cytosol)
   Genes: UMNK88_3419

38. guanosine kinase, EC 2.7.1.73
   ATP + Guanosine → ADP + GMP + H+  (cytosol)
   Genes: UMNK88_530

39. pyrimidine-nucleoside phosphorylase (uracil), EC 2.4.2.2, 2.4.2.3
   Phosphate + Uridine ⇌ alpha-D-Ribose 1-phosphate + Uracil  (cytosol)
   Genes: UMNK88_4655

40. dihydrouracil dehydrogenase (NAD), EC 1.3.1.1
   5,6-dihydrouracil + Nicotinamide adenine dinucleotide ⇌ H+ + Nicotinamide adenine dinucleotide - reduced + Uracil  (cytosol)
   Genes: UMNK88_2691 and UMNK88_2690

41. pyrimidine oxygenase
   H+ + Nicotinamide adenine dinucleotide - reduced + O2 + Uracil → Nicotinamide adenine dinucleotide + Ureidoacrylate peracid  (cytosol)
   Genes: UMNK88_1167 and UMNK88_1162

42. peroxyureidoacrylate hydrolase, EC 3.5.1.110
   H2O + Ureidoacrylate peracid → Carbamate + H+ + Peroxyaminoacrylate  (cytosol)
   Genes: UMNK88_1166

43. carbamate deaminase, EC 3.5.1.110, 4.2.1.104
   Carbamate + 2 H+ → CO2 + Ammonium  (cytosol)
   Genes: none (spontaneous)

44. peroxyaminoacrylate reductase
   Nicotinamide adenine dinucleotide - reduced + Peroxyaminoacrylate → 3-Aminoacrylate + H2O + Nicotinamide adenine dinucleotide  (cytosol)
   Genes: UMNK88_1165

45. 3-aminoacrylate hydrolase, EC 3.5.1.-
   3-Aminoacrylate + H2O + H+ → Malonate semialdehyde + Ammonium  (cytosol)
   Genes: UMNK88_1164

46. malonic semialdehyde reductase, EC 1.1.1.-, 1.1.1.298
   H+ + Malonate semialdehyde + Nicotinamide adenine dinucleotide phosphate - reduced → 3-Hydroxypropanoate + Nicotinamide adenine dinucleotide phosphate  (cytosol)
   Genes: UMNK88_1163 or UMNK88_1966

47. uracil phosphoribosyltransferase, EC 2.4.2.9
   5-Phospho-alpha-D-ribose 1-diphosphate + Uracil → Diphosphate + UMP  (cytosol)
   Genes: UMNK88_3094

48. 5'-nucleotidase (UMP), EC 3.1.3.5
   H2O + UMP → Phosphate + Uridine  (cytosol)
   Genes: UMNK88_3419 or UMNK88_5291

49. uridine kinase (GTP:Uridine), EC 2.7.1.48
   GTP + Uridine → GDP + H+ + UMP  (cytosol)
   Genes: UMNK88_2611

50. UMP kinase, EC 2.7.4.14, 2.7.4.22, 2.7.4.4
   ATP + UMP ⇌ ADP + UDP  (cytosol)
   Genes: UMNK88_1062 or UMNK88_175

51. insosine kinase, EC 2.7.1.73
   ATP + Inosine → ADP + H+ + IMP  (cytosol)
   Genes: UMNK88_530

52. Ap4A synthetase, EC 2.7.7
   2 ATP + H+ → P1,P4-Bis(5'-adenosyl) tetraphosphate + Diphosphate  (cytosol)
   Genes: UMNK88_3582

53. Ap4A hydrolase, EC 3.6.1.41
   P1,P4-Bis(5'-adenosyl) tetraphosphate + H2O → 2 ADP + 2 H+  (cytosol)
   Genes: UMNK88_49

54. Ap5A hydrolase, EC 3.6.1.61
   P1,P5-Bis(5'-adenosyl) pentaphosphate + H2O → ADP + ATP + 2 H+  (cytosol)
   Genes: UMNK88_49

55. ATP amine hydrolysis (spontaneous), EC 3.5.4.17, 3.5.4.18
   ATP + H2O + H+ → ITP + Ammonium  (cytosol)
   Genes: none (spontaneous)

56. adentylate kinase (ITP)
   AMP + ITP ⇌ ADP + IDP  (cytosol)
   Genes: UMNK88_527

57. nucleoside-triphosphatase (ITP), EC 3.6.1, 3.6.1.5
   H2O + ITP → H+ + IDP + Phosphate  (cytosol)
   Genes: UMNK88_5099 or UMNK88_5313

58. Nucleoside triphosphate pyrophosphorylase (itp), EC 3.6.1.-, 3.6.1.8, 3.6.1.9
   H2O + ITP → H+ + IMP + Diphosphate  (cytosol)
   Genes: UMNK88_3651

59. CMP nucleosidase, EC 3.2.2.10
   CMP + H2O → Cytosine + alpha-D-Ribose 5-phosphate  (cytosol)

60. Cytosine deaminase, EC 3.5.4.1
   Cytosine + H2O + H+ → Ammonium + Uracil  (cytosol)
   Genes: UMNK88_386

61. cytidylate kinase (CMP), EC 2.7.4.14, 2.7.4.25
   ATP + CMP ⇌ ADP + CDP  (cytosol)
   Genes: UMNK88_1062

62. nucleoside-diphosphate kinase (ATP:CDP), EC 2.7.4.6
   ATP + CDP ⇌ ADP + CTP  (cytosol)
   Genes: UMNK88_3168 or UMNK88_527

63. nucleoside-triphosphatase (CTP), EC 3.6.1.15, 3.6.1.5
   CTP + H2O → CDP + H+ + Phosphate  (cytosol)
   Genes: UMNK88_5099

64. ribonucleoside-diphosphate reductase (CDP), EC 1.17.4.1
   CDP + Reduced thioredoxin → dCDP + H2O + Oxidized thioredoxin  (cytosol)
   Genes: ((UMNK88_2783 and UMNK88_2784) and UMNK88_4590) or ((UMNK88_2783 and UMNK88_2784) and UMNK88_3235)

65. cytidylate kinase (dCMP), EC 2.7.4.13, 2.7.4.14, 2.7.4.25
   ATP + dCMP ⇌ ADP + dCDP  (cytosol)
   Genes: UMNK88_1062

66. nucleoside-diphosphate kinase (ATP:dCDP), EC 2.7.4.6
   ATP + dCDP ⇌ ADP + dCTP  (cytosol)
   Genes: UMNK88_527 or UMNK88_3168

67. dCTP deaminase, EC 3.5.4.13
   dCTP + H2O + H+ → dUTP + Ammonium  (cytosol)
   Genes: UMNK88_2610

68. dUTP diphosphatase, EC 3.6.1.-, 3.6.1.23, 3.6.1.9
   dUTP + H2O → dUMP + H+ + Diphosphate  (cytosol)
   Genes: UMNK88_4424 or UMNK88_2803

69. 5'-nucleotidase (dUMP), EC 3.1.3.5, 3.1.3.89
   dUMP + H2O → Deoxyuridine + Phosphate  (cytosol)
   Genes: UMNK88_2841 or UMNK88_3419 or UMNK88_5291

70. deoxyuridine kinase (ATP:Deoxyuridine), EC 2.7.1.145, 2.7.1.21
   ATP + Deoxyuridine → ADP + dUMP + H+  (cytosol)
   Genes: UMNK88_1556

71. thymidylate synthase, EC 2.1.1.45
   dUMP + 5,10-Methylenetetrahydrofolate → 7,8-Dihydrofolate + dTMP  (cytosol)
   Genes: UMNK88_3511

72. dTMP kinase, EC 2.7.4.12, 2.7.4.13, 2.7.4.9
   ATP + dTMP ⇌ ADP + dTDP  (cytosol)
   Genes: UMNK88_1368

73. nucleoside-diphosphate kinase (ATP:dTDP), EC 2.7.4.6
   ATP + dTDP ⇌ ADP + dTTP  (cytosol)
   Genes: UMNK88_527 or UMNK88_3168

74. Nucleoside triphosphate pyrophosphorylase (dttp), EC 3.6.1.19, 3.6.1.9
   dTTP + H2O → dTMP + H+ + Diphosphate  (cytosol)
   Genes: UMNK88_3464 or UMNK88_2803

75. 5'-nucleotidase (dTMP), EC 3.1.3.35, 3.1.3.5, 3.1.3.89
   dTMP + H2O → Phosphate + Thymidine  (cytosol)
   Genes: UMNK88_2841 or UMNK88_3419 or UMNK88_5291

76. thymidine kinase (ATP:thymidine), EC 2.7.1.145, 2.7.1.21
   ATP + Thymidine → ADP + dTMP + H+  (cytosol)
   Genes: UMNK88_1556

77. uridylate kinase dUMP, EC 2.7.4.13, 2.7.4.4, 2.7.4.9
   ATP + dUMP ⇌ ADP + dUDP  (cytosol)
   Genes: UMNK88_175

78. nucleoside-diphosphate kinase (ATP:dUDP), EC 2.7.4.6
   ATP + dUDP ⇌ ADP + dUTP  (cytosol)
   Genes: UMNK88_3168 or UMNK88_527

79. Nucleoside triphosphate pyrophosphorylase (dctp), EC 3.6.1.12, 3.6.1.65, 3.6.1.9
   dCTP + H2O → dCMP + H+ + Diphosphate  (cytosol)
   Genes: UMNK88_3464 or UMNK88_2803 or UMNK88_2225

80. 5'-nucleotidase (dCMP), EC 3.1.3.5, 3.1.3.89
   dCMP + H2O → Deoxycytidine + Phosphate  (cytosol)
   Genes: UMNK88_3419 or UMNK88_2841

81. deoxycytidine deaminase, EC 3.5.4.5
   Deoxycytidine + H2O + H+ → Deoxyuridine + Ammonium  (cytosol)
   Genes: UMNK88_2687

82. ribonucleoside-diphosphate reductase (CDP) (glutaredoxin)
   CDP + glutaredoxin (reduced) → dCDP + glutaredoxin (oxidized) + H2O  (cytosol)
   Genes: (UMNK88_942 and (UMNK88_3344 and UMNK88_3345)) or (UMNK88_4397 and (UMNK88_3344 and UMNK88_3345)) or (UMNK88_2114 and (UMNK88_3344 and UMNK88_3345)) or (UMNK88_1331 and (UMNK88_3344 and UMNK88_3345))

83. Nucleoside triphosphate pyrophosphorylase (ctp), EC 3.6.1.65, 3.6.1.8, 3.6.1.9
   CTP + H2O → CMP + H+ + Diphosphate  (cytosol)
   Genes: UMNK88_2225 or UMNK88_3464

84. ribonucleoside-triphosphate reductase (CTP) (flavodoxin)
   CTP + 2 Flavodoxin reduced + 2 H+ → dCTP + 2 flavodoxin semi oxidized + H2O  (cytosol)
   Genes: (UMNK88_721 and UMNK88_4761 and UMNK88_5184 and UMNK88_5183) or (UMNK88_3588 and UMNK88_4761 and UMNK88_5184 and UMNK88_5183) or (UMNK88_721 and UMNK88_5184) or (UMNK88_3588 and UMNK88_5184)

85. Gp4G hydrolase
   P1,P4-Bis(5'-guanosyl) tetraphosphate + H2O → 2 GDP + 2 H+  (cytosol)
   Genes: UMNK88_49

86. GTP amine hydrolysis (spontaneous)
   GTP + H2O + H+ → Ammonium + XTP  (cytosol)
   Genes: none (spontaneous)

87. nucleoside-triphosphatase (XTP), EC 3.6.1
   H2O + XTP → H+ + Phosphate + XDP  (cytosol)
   Genes: UMNK88_5313

88. Nucleoside triphosphate pyrophosphorylase (xtp), EC 3.6.1.-, 3.6.1.66
   H2O + XTP → H+ + Diphosphate + Xanthosine 5'-phosphate  (cytosol)
   Genes: UMNK88_3651

89. guanylate cyclase, EC 4.6.1.1, 4.6.1.2
   GTP → 3',5'-Cyclic GMP + Diphosphate  (cytosol)

90. 3',5'-cyclic-nucleotide phosphodiesterase, EC 3.1.4.17, 3.1.4.35
   3',5'-Cyclic GMP + H2O → GMP + H+  (cytosol)
   Genes: UMNK88_1894

91. nucleoside-diphosphate kinase (ATP:GDP), EC 2.7.4.6
   ATP + GDP ⇌ ADP + GTP  (cytosol)
   Genes: UMNK88_527 or UMNK88_3168

92. nucleoside-diphosphate kinase (ATP:UDP), EC 2.7.4.6
   ATP + UDP ⇌ ADP + UTP  (cytosol)
   Genes: UMNK88_527 or UMNK88_3168

93. Nucleoside triphosphate pyrophosphorylase (utp), EC 3.6.1.8, 3.6.1.9
   H2O + UTP → H+ + Diphosphate + UMP  (cytosol)
   Genes: UMNK88_3464

94. ribonucleoside-triphosphate reductase (UTP) (flavodoxin)
   2 Flavodoxin reduced + 2 H+ + UTP → dUTP + 2 flavodoxin semi oxidized + H2O  (cytosol)
   Genes: (UMNK88_721 and UMNK88_4761 and UMNK88_5184 and UMNK88_5183) or (UMNK88_3588 and UMNK88_4761 and UMNK88_5184 and UMNK88_5183) or (UMNK88_721 and UMNK88_5184) or (UMNK88_3588 and UMNK88_5184)

95. nicotinate-nucleotide adenylyltransferase, EC 2.7.7.1, 2.7.7.18
   ATP + H+ + Nicotinate D-ribonucleotide ⇌ Deamino-NAD+ + Diphosphate  (cytosol)
   Genes: UMNK88_675

96. 5'-nucleotidase (XMP), EC 3.1.3.5
   H2O + Xanthosine 5'-phosphate → Phosphate + Xanthosine  (periplasm)
   Genes: UMNK88_533 or UMNK88_4913

97. 5'-nucleotidase (IMP), EC 3.1.3.5, 3.1.3.99
   H2O + IMP → Inosine + Phosphate  (periplasm)
   Genes: UMNK88_533 or UMNK88_4913

98. 5'-nucleotidase (dIMP) (periplasm)
   dIMP + H2O → Deoxyinosine + Phosphate  (periplasm)
   Genes: UMNK88_533 or UMNK88_4913

99. 5'-nucleotidase (dUMP), EC 3.1.3.5, 3.1.3.89
   dUMP + H2O → Deoxyuridine + Phosphate  (periplasm)
   Genes: UMNK88_533 or UMNK88_4913

100. 5'-nucleotidase (UMP), EC 3.1.3.5
   H2O + UMP → Phosphate + Uridine  (periplasm)
   Genes: UMNK88_533 or UMNK88_4913

101. 5'-nucleotidase (dCMP), EC 3.1.3.5, 3.1.3.89
   dCMP + H2O → Deoxycytidine + Phosphate  (periplasm)
   Genes: UMNK88_533 or UMNK88_4913

102. 5'-nucleotidase (CMP), EC 3.1.3.5, 3.1.3.91
   CMP + H2O → Cytidine + Phosphate  (cytosol)
   Genes: UMNK88_3419

103. cytidine deaminase, EC 3.5.4.5
   Cytidine + H2O + H+ → Ammonium + Uridine  (cytosol)
   Genes: UMNK88_2687

104. cytidine kinase (GTP), EC 2.7.1.213, 2.7.1.48
   Cytidine + GTP → CMP + GDP + H+  (cytosol)
   Genes: UMNK88_2611

105. 5'-nucleotidase (CMP), EC 3.1.3.5, 3.1.3.91
   CMP + H2O → Cytidine + Phosphate  (periplasm)
   Genes: UMNK88_533 or UMNK88_4913

106. 5'-nucleotidase (dTMP), EC 3.1.3.35, 3.1.3.5, 3.1.3.89
   dTMP + H2O → Phosphate + Thymidine  (periplasm)
   Genes: UMNK88_533 or UMNK88_4913

107. 5'-nucleotidase (dAMP), EC 3.1.3.5, 3.1.3.89
   dAMP + H2O → Deoxyadenosine + Phosphate  (periplasm)
   Genes: UMNK88_533 or UMNK88_4913

108. 5'-nucleotidase (AMP), EC 3.1.3.5
   AMP + H2O → Adenosine + Phosphate  (cytosol)
   Genes: UMNK88_3419

109. Adenosine deaminase, EC 3.5.4.4
   Adenosine + H2O + H+ → Inosine + Ammonium  (cytosol)
   Genes: UMNK88_2082

110. adenosine kinase, EC 2.7.1.20, 2.7.1.74
   Adenosine + ATP → ADP + AMP + H+  (cytosol)
   Genes: UMNK88_527

111. 5'-nucleotidase (AMP), EC 3.1.3.5
   AMP + H2O → Adenosine + Phosphate  (periplasm)
   Genes: UMNK88_533 or UMNK88_4913

112. 5'-nucleotidase (dGMP), EC 3.1.3.5, 3.1.3.89
   dGMP + H2O → Deoxyguanosine + Phosphate  (periplasm)
   Genes: UMNK88_533 or UMNK88_4913

113. 5'-nucleotidase (GMP), EC 3.1.3.5
   GMP + H2O → Guanosine + Phosphate  (periplasm)
   Genes: UMNK88_533 or UMNK88_4913

114. nucleoside-triphosphatase (GTP), EC 3.6.1.15, 3.6.1.5, 3.6.5.1
   GTP + H2O → GDP + H+ + Phosphate  (cytosol)
   Genes: UMNK88_5099

115. nucleoside-triphosphatase (GTP) (periplasm), EC 3.6.1.15, 3.6.1.5, 3.6.5.1
   GTP + H2O → GDP + H+ + Phosphate  (periplasm)
   Genes: UMNK88_1135

116. Nucleoside triphosphate pyrophosphorylase (gtp), EC 3.6.1.-, 3.6.1.8, 3.6.1.9
   GTP + H2O → GMP + H+ + Diphosphate  (cytosol)
   Genes: UMNK88_99 or UMNK88_3464

117. Nucleoside triphosphate pyrophosphorylase (atp), EC 3.6.1.8, 3.6.1.9
   ATP + H2O → AMP + H+ + Diphosphate  (cytosol)
   Genes: UMNK88_3464

118. Nucleoside triphosphate tripolyhydrolase
   GTP + H2O → Guanosine + Inorganic triphosphate  (cytosol)
   Genes: UMNK88_164

119. ribonucleoside-diphosphate reductase (ADP), EC 1.17.4.1
   ADP + Reduced thioredoxin → dADP + H2O + Oxidized thioredoxin  (cytosol)
   Genes: ((UMNK88_2783 and UMNK88_2784) and UMNK88_3235) or ((UMNK88_2783 and UMNK88_2784) and UMNK88_4590)

120. deoxyadenylate kinase, EC 2.7.4.11, 2.7.4.13, 2.7.4.3
   ATP + dAMP ⇌ ADP + dADP  (cytosol)
   Genes: UMNK88_527

121. nucleoside-diphosphate kinase (ATP:dADP), EC 2.7.4.6
   ATP + dADP ⇌ ADP + dATP  (cytosol)
   Genes: UMNK88_527 or UMNK88_3168

122. dATP amine hydrolysis (spontaneous)
   dATP + H2O + H+ → dITP + Ammonium  (cytosol)
   Genes: none (spontaneous)

123. nucleoside-triphosphatase (dITP)
   dITP + H2O → dIDP + H+ + Phosphate  (cytosol)
   Genes: UMNK88_5313

124. Nucleoside triphosphate pyrophosphorylase (ditp), EC 3.6.1.-, 3.6.1.66
   dITP + H2O → dIMP + H+ + Diphosphate  (cytosol)
   Genes: UMNK88_3651

125. 5'-nucleotidase (dIMP)
   dIMP + H2O → Deoxyinosine + Phosphate  (cytosol)
   Genes: UMNK88_2841 or UMNK88_3419

126. Nucleoside triphosphate pyrophosphorylase (datp), EC 3.6.1.19, 3.6.1.9
   dATP + H2O → dAMP + H+ + Diphosphate  (cytosol)
   Genes: UMNK88_3464 or UMNK88_2337

127. 5'-nucleotidase (dAMP), EC 3.1.3.5, 3.1.3.89
   dAMP + H2O → Deoxyadenosine + Phosphate  (cytosol)
   Genes: UMNK88_2841 or UMNK88_3419

128. Deoxyadenosine deaminase, EC 3.5.4.4
   Deoxyadenosine + H2O + H+ → Deoxyinosine + Ammonium  (cytosol)
   Genes: UMNK88_2082

129. ribonucleoside-diphosphate reductase (ADP) (glutaredoxin)
   ADP + glutaredoxin (reduced) → dADP + glutaredoxin (oxidized) + H2O  (cytosol)
   Genes: (UMNK88_1331 and (UMNK88_3344 and UMNK88_3345)) or (UMNK88_4397 and (UMNK88_3344 and UMNK88_3345)) or (UMNK88_2114 and (UMNK88_3344 and UMNK88_3345)) or (UMNK88_942 and (UMNK88_3344 and UMNK88_3345))

130. ribonucleoside-diphosphate reductase (GDP), EC 1.17.4.1
   GDP + Reduced thioredoxin → dGDP + H2O + Oxidized thioredoxin  (cytosol)
   Genes: ((UMNK88_2783 and UMNK88_2784) and UMNK88_4590) or ((UMNK88_2783 and UMNK88_2784) and UMNK88_3235)

131. deoxyguanylate kinase (dGMP:ATP), EC 2.7.4.12, 2.7.4.13, 2.7.4.8
   ATP + dGMP ⇌ ADP + dGDP  (cytosol)
   Genes: UMNK88_4453

132. nucleoside-diphosphate kinase (ATP:dGDP), EC 2.7.4.6
   ATP + dGDP ⇌ ADP + dGTP  (cytosol)
   Genes: UMNK88_527 or UMNK88_3168

133. Nucleoside triphosphate pyrophosphorylase (dgtp), EC 3.6.1.-, 3.6.1.19, 3.6.1.9
   dGTP + H2O → dGMP + H+ + Diphosphate  (cytosol)
   Genes: UMNK88_99 or UMNK88_3464

134. 5'-nucleotidase (dGMP), EC 3.1.3.5, 3.1.3.89
   dGMP + H2O → Deoxyguanosine + Phosphate  (cytosol)
   Genes: UMNK88_2841 or UMNK88_3419

135. Nucleoside triphosphate tripolyhydrolase, EC 3.1.5.1
   dGTP + H2O → Deoxyguanosine + Inorganic triphosphate  (cytosol)
   Genes: UMNK88_164

136. ribonucleoside-diphosphate reductase (GDP) (glutaredoxin)
   GDP + glutaredoxin (reduced) → dGDP + glutaredoxin (oxidized) + H2O  (cytosol)
   Genes: (UMNK88_942 and (UMNK88_3344 and UMNK88_3345)) or (UMNK88_4397 and (UMNK88_3344 and UMNK88_3345)) or (UMNK88_1331 and (UMNK88_3344 and UMNK88_3345)) or (UMNK88_2114 and (UMNK88_3344 and UMNK88_3345))

137. ribonucleoside-diphosphate reductase (UDP), EC 1.17.4.1
   Reduced thioredoxin + UDP → dUDP + H2O + Oxidized thioredoxin  (cytosol)
   Genes: ((UMNK88_2783 and UMNK88_2784) and UMNK88_4590) or ((UMNK88_2783 and UMNK88_2784) and UMNK88_3235)

138. ribonucleoside-diphosphate reductase (UDP) (glutaredoxin)
   glutaredoxin (reduced) + UDP → dUDP + glutaredoxin (oxidized) + H2O  (cytosol)
   Genes: (UMNK88_942 and (UMNK88_3344 and UMNK88_3345)) or (UMNK88_1331 and (UMNK88_3344 and UMNK88_3345)) or (UMNK88_4397 and (UMNK88_3344 and UMNK88_3345)) or (UMNK88_2114 and (UMNK88_3344 and UMNK88_3345))

139. ribonucleoside-triphosphate reductase (ATP) (flavodoxin)
   ATP + 2 Flavodoxin reduced + 2 H+ → dATP + 2 flavodoxin semi oxidized + H2O  (cytosol)
   Genes: (UMNK88_721 and UMNK88_4761 and UMNK88_5184 and UMNK88_5183) or (UMNK88_3588 and UMNK88_4761 and UMNK88_5184 and UMNK88_5183) or (UMNK88_721 and UMNK88_5184) or (UMNK88_3588 and UMNK88_5184)

140. ribonucleoside-triphosphate reductase (GTP) (flavodoxin)
   2 Flavodoxin reduced + GTP + 2 H+ → dGTP + 2 flavodoxin semi oxidized + H2O  (cytosol)
   Genes: (UMNK88_721 and UMNK88_4761 and UMNK88_5184 and UMNK88_5183) or (UMNK88_3588 and UMNK88_4761 and UMNK88_5184 and UMNK88_5183) or (UMNK88_721 and UMNK88_5184) or (UMNK88_3588 and UMNK88_5184)

141. diguanylate cyclase
   2 GTP → cdigmp + 2 Diphosphate  (cytosol)
   Genes: UMNK88_1934 or UMNK88_1932

Genes: UMNK88_5160, UMNK88_1164, UMNK88_2082, UMNK88_4474, UMNK88_527, UMNK88_4617, UMNK88_4163, UMNK88_3787, UMNK88_522, UMNK88_2504, UMNK88_49, UMNK88_3582, UMNK88_386, UMNK88_2687, UMNK88_2611, UMNK88_1062, UMNK88_2610, UMNK88_4453, UMNK88_1368, UMNK88_2691, UMNK88_2690, UMNK88_1556, UMNK88_5301, UMNK88_5303, UMNK88_4424, UMNK88_2803, UMNK88_530, UMNK88_3575, UMNK88_272, UMNK88_124, UMNK88_3558, UMNK88_3559, UMNK88_3560, UMNK88_28, UMNK88_1163, UMNK88_1966, UMNK88_3168, UMNK88_675, UMNK88_2841, UMNK88_3419, UMNK88_5291, UMNK88_533, UMNK88_4913, UMNK88_5099, UMNK88_5313, UMNK88_1135, UMNK88_99, UMNK88_3464, UMNK88_3651, UMNK88_2225, UMNK88_2337, UMNK88_164, UMNK88_1894, UMNK88_1165, UMNK88_3008, UMNK88_4655, UMNK88_1167, UMNK88_1162, UMNK88_2783, UMNK88_2784, UMNK88_3235, UMNK88_4590, UMNK88_1331, UMNK88_3344, UMNK88_3345, UMNK88_4397, UMNK88_2114, UMNK88_942, UMNK88_721, UMNK88_4761, UMNK88_5184, UMNK88_5183, UMNK88_3588, UMNK88_3511, UMNK88_175, UMNK88_3094, UMNK88_1166, UMNK88_1934, UMNK88_1932

Subsystem: Nucleotide Salvage Pathway